A KEGG organism pathway
Organism: Methanosarcina barkeri Fusaro (Prokaryotes > Archaea > Methanobacteriota > Methanosarcina)
Genes are placed on KEGG's reference pathway by orthology. The organism may not use every step.

Reaction sequence 1:
Step 1: L-Glutamine => Carbamoyl phosphate. 2 ATP + L-Glutamine + HCO3- + H2O <=> 2 ADP + Orthophosphate + L-Glutamate + Carbamoyl phosphate (R00575, EC 6.3.5.5). Catalysed by carbamoyl-phosphate synthase large subunit: Mbar_A2374; carbamoyl-phosphate synthase small subunit: Mbar_A2375.
Step 2: Carbamoyl phosphate => N-Carbamoyl-L-aspartate. Carbamoyl phosphate + L-Aspartate <=> Orthophosphate + N-Carbamoyl-L-aspartate (R01397, EC 2.1.3.2). Catalysed by aspartate carbamoyltransferase catalytic subunit: Mbar_A1168; aspartate carbamoyltransferase regulatory subunit: Mbar_A1167.
Step 3: N-Carbamoyl-L-aspartate <=> (S)-Dihydroorotate. (S)-Dihydroorotate + H2O <=> N-Carbamoyl-L-aspartate (R01993, EC 3.5.2.3). Catalysed by dihydroorotase: Mbar_A1783.
Step 4: (S)-Dihydroorotate <=> Orotate. (S)-Dihydroorotate + NAD+ <=> Orotate + H+ + NADH (R01869, EC 1.3.1.14). Catalysed by dihydroorotate dehydrogenase electron transfer subunit: Mbar_A1467; dihydroorotate dehydrogenase (NAD+) catalytic subunit: Mbar_A1466.
Step 5: Orotate + 5-Phospho-alpha-D-ribose 1-diphosphate <=> Orotidine 5'-phosphate. Orotidine 5'-phosphate + Diphosphate <=> Orotate + 5-Phospho-alpha-D-ribose 1-diphosphate (R01870, EC 2.4.2.10). Catalysed by orotate phosphoribosyltransferase: Mbar_A3515.
Step 6: Orotidine 5'-phosphate => UMP. Orotidine 5'-phosphate <=> UMP + CO2 (R00965, EC 4.1.1.23). Catalysed by orotidine-5'-phosphate decarboxylase: Mbar_A0060.

Reaction sequence 2:
Step 1: UMP <=> UDP. ATP + UMP <=> ADP + UDP (R00158, EC 2.7.4.22). Catalysed by uridylate kinase: Mbar_A0788.
Step 2: UDP <=> UTP. ATP + UDP <=> ADP + UTP (R00156, EC 2.7.4.6). Catalysed by nucleoside-diphosphate kinase: Mbar_A3385.
Step 3: UTP => CTP. ATP + UTP + Ammonia <=> ADP + Orthophosphate + CTP (R00571, EC 6.3.4.2). Catalysed by CTP synthase: Mbar_A3518. Alternatively: ATP + UTP + L-Glutamine + H2O <=> ADP + Orthophosphate + CTP + L-Glutamate (R00573, EC 6.3.4.2). Catalysed by CTP synthase: Mbar_A3518.
Step 4: CTP <=> CDP. ATP + CDP <=> ADP + CTP (R00570, EC 2.7.4.6). Catalysed by nucleoside-diphosphate kinase: Mbar_A3385.

Reaction sequence 3:
Step 1: UDP => dUDP. dUDP + Thioredoxin disulfide + H2O <=> Thioredoxin + UDP (R02018, EC 1.17.4.1). Catalysed by ribonucleoside-diphosphate reductase alpha chain: Mbar_A3615.
Step 2: dUDP <=> dUTP. ATP + dUDP <=> ADP + dUTP (R02331, EC 2.7.4.6). Catalysed by nucleoside-diphosphate kinase: Mbar_A3385.
Step 3: dUTP => dUMP. dUTP + H2O <=> dUMP + Diphosphate (R02100, EC 3.6.1.23). Catalysed by dUTP diphosphatase: Mbar_A0752.
Step 4: dUMP => dTMP. dUMP + 5,10-Methylenetetrahydrofolate <=> Dihydrofolate + dTMP (R02101, EC 2.1.1.45). Catalysed by thymidylate synthase: Mbar_A0890.
Step 5: dTMP => dTDP. ATP + dTMP <=> ADP + dTDP (R02094, EC 2.7.4.9). Catalysed by dTMP kinase: Mbar_A1098.
Step 6: dTDP <=> dTTP. ATP + dTDP <=> ADP + dTTP (R02093, EC 2.7.4.6). Catalysed by nucleoside-diphosphate kinase: Mbar_A3385.

Reaction sequence 4:
Step 1: ADP => dADP. dADP + Thioredoxin disulfide + H2O <=> Thioredoxin + ADP (R02017, EC 1.17.4.1). Catalysed by ribonucleoside-diphosphate reductase alpha chain: Mbar_A3615.
Step 2: dADP => dATP. ATP + dADP <=> ADP + dATP (R01137, EC 2.7.4.6). Catalysed by nucleoside-diphosphate kinase: Mbar_A3385.
Step 3: New starting compound: GDP => dGDP. dGDP + Thioredoxin disulfide + H2O <=> GDP + Thioredoxin (R02019, EC 1.17.4.1). Catalysed by ribonucleoside-diphosphate reductase alpha chain: Mbar_A3615.
Step 4: dGDP => dGTP. ATP + dGDP <=> ADP + dGTP (R01857, EC 2.7.4.6). Catalysed by nucleoside-diphosphate kinase: Mbar_A3385.
Step 5: New starting compound: CDP => dCDP. dCDP + Thioredoxin disulfide + H2O <=> Thioredoxin + CDP (R02024, EC 1.17.4.1). Catalysed by ribonucleoside-diphosphate reductase alpha chain: Mbar_A3615.
Step 6: dCDP <=> dCTP. ATP + dCDP <=> ADP + dCTP (R02326, EC 2.7.4.6). Catalysed by nucleoside-diphosphate kinase: Mbar_A3385.
Step 7: New starting compound: UDP => dUDP. Reaction R02018 (Mbar_A3615), as in step 1 of reaction sequence 3.
Step 8: dUDP <=> dUTP. Reaction R02331 (Mbar_A3385), as in step 2 of reaction sequence 3.

Further reactions:
- UMP => Uridine. UMP + H2O <=> Uridine + Orthophosphate (R00963, EC 3.1.3.5). Catalysed by 5'/3'-nucleotidase: Mbar_A1192.
- UMP => Uracil. UMP + Orthophosphate <=> Uracil + D-Ribose 1,5-bisphosphate (R10838, EC 2.4.2.57). Catalysed by AMP phosphorylase: Mbar_A3188.
- dUMP => dUDP. ATP + dUMP <=> ADP + dUDP (R02098, EC 2.7.4.9). Catalysed by dTMP kinase: Mbar_A1098.
- dUMP => Deoxyuridine. dUMP + H2O <=> Deoxyuridine + Orthophosphate (R02102, EC 3.1.3.5). Catalysed by 5'/3'-nucleotidase: Mbar_A1192.
- dTMP => Thymidine. dTMP + H2O <=> Thymidine + Orthophosphate (R01569, EC 3.1.3.5). Catalysed by 5'/3'-nucleotidase: Mbar_A1192.
- dTTP => dTMP. dTTP + H2O <=> dTMP + Diphosphate (R11323, EC 3.6.1.-). Catalysed by nucleoside triphosphate pyrophosphatase: Mbar_A1652.
- UTP => UMP. UTP + H2O <=> UMP + Diphosphate (R00662, EC 3.6.1.-). Catalysed by nucleoside triphosphate pyrophosphatase: Mbar_A1652.
- UTP => dUTP. UTP + Formate <=> dUTP + CO2 + H2O (R11635, EC 1.1.98.6). Catalysed by ribonucleoside-triphosphate reductase (formate): Mbar_A1037.
- CTP => CMP. CTP + H2O <=> CMP + Diphosphate (R00515, EC 3.6.1.-). Catalysed by nucleoside triphosphate pyrophosphatase: Mbar_A1652.
- Cytidine => CMP. ATP + Cytidine <=> ADP + CMP (R00513, EC 2.7.1.213). Catalysed by nucleoside kinase: Mbar_A2903.
- CMP => Cytidine. CMP + H2O <=> Cytidine + Orthophosphate (R00511, EC 3.1.3.5). Catalysed by 5'/3'-nucleotidase: Mbar_A1192.
- CMP <=> CDP. ATP + CMP <=> ADP + CDP (R00512, EC 2.7.4.25). Catalysed by CMP/dCMP kinase: Mbar_A0083.
- CMP => Cytosine. CMP + Orthophosphate <=> Cytosine + D-Ribose 1,5-bisphosphate (R10837, EC 2.4.2.57). Catalysed by AMP phosphorylase: Mbar_A3188.
- dCMP => dUMP. dCMP + H2O <=> dUMP + Ammonia (R01663, EC 3.5.4.12). Catalysed by dCMP deaminase: Mbar_A0853.
- dCMP => Deoxycytidine. dCMP + H2O <=> Deoxycytidine + Orthophosphate (R01664, EC 3.1.3.5). Catalysed by 5'/3'-nucleotidase: Mbar_A1192.
- dCMP <=> dCDP. ATP + dCMP <=> ADP + dCDP (R01665, EC 2.7.4.25). Catalysed by CMP/dCMP kinase: Mbar_A0083.
- 2'-Deoxy-5-hydroxymethylcytidine-5'-diphosphate => 2'-Deoxy-5-hydroxymethylcytidine-5'-triphosphate. 2'-Deoxy-5-hydroxymethylcytidine-5'-diphosphate + ATP <=> 2'-Deoxy-5-hydroxymethylcytidine-5'-triphosphate + ADP (R00139, EC 2.7.4.6). Catalysed by nucleoside-diphosphate kinase: Mbar_A3385.
- CTP => dCTP. CTP + Formate <=> dCTP + CO2 + H2O (R11636, EC 1.1.98.6). Catalysed by ribonucleoside-triphosphate reductase (formate): Mbar_A1037.
- 3'-UMP => Uridine. 3'-UMP + H2O <=> Uridine + Orthophosphate (R01877, EC 3.1.3.6). Catalysed by 5'/3'-nucleotidase: Mbar_A1192.
- 3'-CMP => Cytidine. 3'-CMP + H2O <=> Cytidine + Orthophosphate (R02370, EC 3.1.3.6). Catalysed by 5'/3'-nucleotidase: Mbar_A1192.

Other genes on the map:
- Mbar_A0228: sulfide dehydrogenase (flavoprotein) subunit SudB [K00528; EC 1.18.1.2, 1.19.1.1]

The pathway described above: Pyrimidine metabolism - Methanosarcina barkeri Fusaro
KEGG pathway mba00240
Class: Metabolism > Nucleotide metabolism

Modules complete in this genome:
- De novo pyrimidine biosynthesis, glutamine (+ PRPP) => UMP (M00051)
- Pyrimidine ribonucleotide biosynthesis, UMP => UDP/UTP,CDP/CTP (M00052)
- Pentose bisphosphate pathway (nucleoside degradation), archaea, nucleoside/NMP => 3-PGA/glycerone phosphate (M00968)
